Cardiolipin Biosynthesis CL(i-14:0/i-12:0/i-18:0/i-22:0) (SMP0061878, PW062830)

Organism: Homo sapiens
Category: Disease

Summary:
Cardiolipin (CL) is an important component of the inner mitochondrial membrane where it constitutes about 20% of the total lipid composition. It is essential for the optimal function of numerous enzymes that are involved in mitochondrial energy metabolism. (Wikipedia) Cardiolipin biosynthesis occurs mainly in the mitochondria, but there also exists an alternative synthesis route for CDP-diacylglycerol that takes place in the endoplasmic reticulum. This second route may supplement this pathway. All membrane-localized enzymes are coloured dark green in the image. First, dihydroxyacetone phosphate (or glycerone phosphate) from glycolysis is used by the cytosolic enzyme glycerol-3-phosphate dehydrogenase [NAD(+)] to synthesize sn-glycerol 3-phosphate. Second, the mitochondrial outer membrane enzyme glycerol-3-phosphate acyltransferase esterifies an acyl-group to the sn-1 position of sn-glycerol 3-phosphate to form 1-acyl-sn-glycerol 3-phosphate (lysophosphatidic acid or LPA). Third, the enzyme 1-acyl-sn-glycerol-3-phosphate acyltransferase converts LPA into phosphatidic acid (PA or 1,2-diacyl-sn-glycerol 3-phosphate) by esterifying an acyl-group to the sn-2 position of the glycerol backbone. PA is then transferred to the inner mitochondrial membrane to continue cardiolipin synthesis. Fourth, magnesium-dependent phosphatidate cytidylyltransferase catalyzes the conversion of PA into CDP-diacylglycerol. Fifth, CDP-diacylglycerol--glycerol-3-phosphate 3-phosphatidyltransferase synthesizes phosphatidylglycerophosphate (PGP). Sixth, phosphatidylglycerophosphatase and protein-tyrosine phosphatase dephosphorylates PGP to form phosphatidylglycerol (PG). Last, cardiolipin synthase catalyzes the synthesis of cardiolipin by transferring a phosphatidyl group from a second CDP-diacylglycerol to PG. It requires a divalent metal cation cofactor. Newly synthesized cardiolipins undergo remodeling, a process carried out by the enzyme tafazzin. A mutated tafazzin gene disrupts this post-synthetic remodeling and causes Barth syndrome (BTHS), an X-linked human disease (PMID: 16973164). BTHS patients seem to lack acyl specificity and consequently, many potential cardiolipin species can exist (PMID: 16226238).

Reactions:
1. NADH + Dihydroxyacetone phosphate + Hydrogen Ion => NAD + Glycerol 3-phosphate; catalysed by Glycerol-3-phosphate dehydrogenase [NAD(+)], cytoplasmic (GPD1)
2. Isotetradecanoyl-CoA + Glycerol 3-phosphate => Coenzyme A + LPA(i-14:0/0:0); catalysed by Glycerol-3-phosphate acyltransferase 1, mitochondrial (GPAM)
3. LPA(i-14:0/0:0) + Isododecanoyl-CoA => Coenzyme A + PA(i-14:0/i-12:0); catalysed by 1-acyl-sn-glycerol-3-phosphate acyltransferase epsilon (AGPAT5)
4. PA(i-14:0/i-12:0) + Cytidine triphosphate => CDP-DG(i-14:0/i-12:0) + Pyrophosphate; catalysed by Phosphatidate cytidylyltransferase 2 (CDS2); EC 2.7.7.41
5. CDP-DG(i-14:0/i-12:0) + Glycerol 3-phosphate => Cytidine monophosphate + PGP(i-14:0/i-12:0); catalysed by CDP-diacylglycerol--glycerol-3-phosphate 3-phosphatidyltransferase, mitochondrial (PGS1); EC 2.7.8.5
6. Water + PGP(i-14:0/i-12:0) => PG(i-14:0/i-12:0) + Phosphate; catalysed by Phosphatidylglycerophosphatase and protein-tyrosine phosphatase 1 (PTPMT1)
7. PG(i-14:0/i-12:0) + CDP-DG(i-18:0/i-22:0) => Cytidine monophosphate + CL(i-14:0/i-12:0/i-18:0/i-22:0); catalysed by Cardiolipin synthase (CRLS1)

Linked pathways:
Glycolysis via Dihydroxyacetone phosphate

Proteins:
Phosphatidate cytidylyltransferase 2 (CDS2, O95674); Cardiolipin synthase (CRLS1, Q9UJA2); CDP-diacylglycerol--glycerol-3-phosphate 3-phosphatidyltransferase, mitochondrial (PGS1, Q32NB8); Glycerol-3-phosphate acyltransferase 1, mitochondrial (GPAM, Q9HCL2); Glycerol-3-phosphate dehydrogenase [NAD(+)], cytoplasmic (GPD1, P21695); Phosphatidylglycerophosphatase and protein-tyrosine phosphatase 1 (PTPMT1, Q8WUK0); 1-acyl-sn-glycerol-3-phosphate acyltransferase epsilon (AGPAT5, Q9NUQ2)

Metabolites:
CDP-DG(i-14:0/i-12:0); CDP-DG(i-18:0/i-22:0); CL(i-14:0/i-12:0/i-18:0/i-22:0); Coenzyme A; Cytidine monophosphate; Cytidine triphosphate; Dihydroxyacetone phosphate; Glycerol 3-phosphate; Hydrogen Ion; Isododecanoyl-CoA; Isotetradecanoyl-CoA; LPA(i-14:0/0:0); NAD; NADH; PA(i-14:0/i-12:0); PG(i-14:0/i-12:0); PGP(i-14:0/i-12:0); Phosphate; Pyrophosphate; Water

References:
PMID 16678169, PMID 21173190, PMID 22409430, PMID 18238778, PMID 16460752, PMID 24549054, PMID 7772607, PMID 14702039, PMID 17974005